SRR9274826.asm1 (Gibbons-Lab/2021_microbiome_course_data): Alternate Carbon and Nitrogen source, Amines and Polyamines Metabolism
Organism: an organism or community that the file does not name
13 reactions and 2 genes.
The model file names no subsystems; reactions are grouped by the subsystem or pathway that their identifiers have in BiGG, VMH, KEGG or MetaCyc, so a group may be only a fragment of its pathway.

reaction | equation | compartment | EC | gene rule | PMID
Betaine-aldehyde dehydrogenase | Betaine aldehyde + H2O + NADP+ -> Glycine betaine + 2 H+ + NADPH | cytosol | 1.2.1.8 | - | -
CHOLINE-SULFATASE-RXN | Choline sulfate + H2O -> Choline + H+ + Sulfate | cytosol | 3.1.6.6 | - | -
Creatinase | Creatine cytosol + H2O -> Sarcosine + Urea | cytosol | - | - | -
Sarcosine oxidase  tetrahydrofolate dependent | O2 + Sarcosine + 5,6,7,8-Tetrahydrofolate -> Glycine + Hydrogen peroxide + 5,10-Methylenetetrahydrofolate | cytosol | - | - | -
Carnitine 3 dehydrogenase | L-Carnitine + NAD+ -> 3 dehydrocarnitine + H+ + NADH | cytosol | - | - | -
3 oxoacid CoA transferase  Succinyl CoA dehydrocarnitine | 3 dehydrocarnitine + Succinyl-CoA -> 3 dehydrocarnitine coenzyme A + Succinate | cytosol | - | - | -
Glycine betaine CoA C acetyltransferase | CoA + 3 dehydrocarnitine coenzyme A <-> Acetyl-CoA + Glycine betaine coenzyme A | cytosol | - | - | -
Glycine betaine CoA thioesterase | Glycine betaine coenzyme A + H2O -> CoA + Glycine betaine + H+ | cytosol | - | - | -
Creatinine iminohydrolase | Creatinine + H2O + H+ -> N Methylhydantoin + Ammonium | cytosol | - | k141_26_42 | -
N methylhydantoinase  ATP hydrolysing | ATP + 2 H2O + N Methylhydantoin -> N Carbamoylsarcosine + ADP + 2 H+ + Phosphate | cytosol | - | - | -
N carbamoylsarcosine amidohydrolase | N Carbamoylsarcosine + H2O + 2 H+ -> CO2 + Ammonium + Sarcosine | cytosol | - | - | -
Gamma glutamyl gamma aminobutyric acid dehydrogenase | Gamma-glutamyl-gamma-butyraldehyde + H2O + NAD+ <-> Gamma-glutamyl-gamma aminobutyric acid + 2 H+ + NADH | cytosol | - | - | -
Putrescine Transaminase  pyruvate | Putrescine + Pyruvate -> 4-Aminobutanal + L-Alanine | cytosol | - | k141_40_19 | -

Genes: k141_26_42, k141_40_19